Path2Models BMID000000141871: Aflatoxin biosynthesis
Organism: Xenorhabdus bovienii (strain SS-2004)
1 reaction and 5 genes.
The model assigns no subsystems; reactions are grouped by the KEGG pathway of their KEGG reaction, so a group may be only a fragment of its pathway. Arrows are two-way because the pipeline did not curate directions.

reaction | equation | compartment | EC | gene rule | PMID
MNXR358_i: Acetyl-CoA:carbon-dioxide ligase (ADP-forming) | H(+) + malonyl-CoA(5-) + ADP + phosphate <-> acetyl-CoA(4-) + ATP + bicarbonate | intracellular | 6.4.1.2 | XBJ1_0605 or XBJ1_2963 or XBJ1_3797 or XBJ1_3798 or XBJ1_0532 | -